L-lysine biosynthesis III in Streptococcus anginosus C238
Subsystem of Generated by homology with MetaCyc database (JunGeng/Microbiota-D3), a genome-scale metabolic model of Streptococcus anginosus C238. It holds 4 reactions and 4 genes.

1. diaminopimelate decarboxylase (DIAMINOPIMDECARB-RXN), EC 4.1.1.20
   meso-diaminopimelate + H+ -> CO2 + L-lysine  (system)
   Genes: WP_020999773.1
   Rhea 15102; KEGG R00451

2. 4-hydroxy-tetrahydrodipicolinate reductase (RXN-14014), EC 1.17.1.8
   (2S,4S)-4-hydroxy-2,3,4,5-tetrahydrodipicolinate + NADH-P-OR-NOP + H+ -> (S)-2,3,4,5-tetrahydrodipicolinate + NAD(P)+ + H2O  (system)
   Genes: WP_003037943.1
   Evidence: PMID 4378965
   Rhea 35333; KEGG R04199, R04198

3. aspartate kinase;aspartokinase (ASPARTATEKIN-RXN), EC 2.7.2.4
   ATP + L-aspartate -> ADP + L-aspartyl-4-phosphate  (system)
   Genes: WP_003033764.1
   Rhea 23779; KEGG R00480

4. aspartate semialdehyde dehydrogenase;aspartate-beta-semialdehyde dehydrogenase;aspartate-semialdehyde dehydrogenase (ASPARTATE-SEMIALDEHYDE-DEHYDROGENASE-RXN), EC 1.2.1.11
   L-aspartate 4-semialdehyde + NADP+ + phosphate <-> L-aspartyl-4-phosphate + NADPH + H+  (system)
   Genes: WP_003033542.1
   Rhea 24287; KEGG R02291